model_modified (SysBioChalmers/EnzymeConstrained_humanModels): O-glycan metabolism
Organism: Homo sapiens
10 reactions and 20 genes.

- [protein]-L-serine + UDP-N-acetyl-D-galactosamine => H+ + Tn-antigen + UDP in the Golgi apparatus. HMR_7436 (EC 2.4.1.41), encoded by GALNT7 or GALNT18 or GALNT3 or GALNT6 or GALNT1 or GALNT2 or GALNT14 or GALNT10 or GALNT11 or GALNT4 or POC1B-GALNT4.
- Tn-antigen + UDP-N-acetylglucosamine => core 3 + H+ + UDP in the Golgi apparatus. HMR_7174 (EC 2.4.1.147), encoded by B3GNT6.
- core 3 + UDP-N-acetylglucosamine => core 4 + H+ + UDP in the Golgi apparatus. HMR_7175 (EC 2.4.1.148), encoded by GCNT3.
- Tn-antigen + UDP-N-acetylglucosamine => G00031 + UDP in the Golgi apparatus. Beta-1, 3-Galactosyl-O-Glycosyl-Glycoprotein Beta-1, 6-N-Acetylglucosaminyltransferase (EC 2.4.1.102), encoded by GCNT1.
- G00031 + UDP-galactose => G00032 + UDP in the Golgi apparatus. HMR 7181 (EC 2.4.1.-), encoded by B4GALT5.
- Tn-antigen + UDP-galactose => H+ + T-antigen + UDP in the Golgi apparatus. HMR_7438 (EC 2.4.1.122), encoded by C1GALT1 or C1GALT1C1.
- CMP-N-acetylneuraminate + T-antigen => CMP + H+ + sialyl-T antigen in the Golgi apparatus. HMR_7171 (EC 2.4.99.4), encoded by ST3GAL1 or ST3GAL4 or ST3GAL2.
- T-antigen + UDP-N-acetylglucosamine => core 2 + H+ + UDP in the Golgi apparatus. HMR_7440 (EC 2.4.1.102), encoded by GCNT1.
- Tn-antigen + UDP-N-acetylglucosamine => core 6 + H+ + UDP in the Golgi apparatus. HMR_8257, encoded by GCNT1.
- UDP-N-acetyl-D-galactosamine + Protein-Linked Serine Or Threonine Residue (O-Glycosylation Site) => H+ + Tn-antigen + UDP in the Golgi apparatus. Galnac Transferase, Golgi Apparatus (EC 2.4.1.41), encoded by GALNT7 or GALNT3 or GALNT6 or GALNT1 or GALNT2 or GALNT14 or GALNT10 or GALNT11 or GALNT4. PMID 10767557, 12417297, 12507512, 12634319, 15147861, 9765313.